A KEGG organism pathway
Organism: Mycolicibacillus parakoreensis (Prokaryotes > Bacteria > Actinomycetota > Mycolicibacillus)
Genes are placed on KEGG's reference pathway by orthology. The organism may not use every step.
Only part of this genome's gene assignments is listed here. (part 1 of 2)

Reaction sequence 1 (genes listed for only part of it)
1) trans-Cinnamate <=> cis-3-(3-Carboxyethenyl)-3,5-cyclohexadiene-1,2-diol. trans-Cinnamate + Oxygen + NADH + H+ <=> cis-3-(3-Carboxyethenyl)-3,5-cyclohexadiene-1,2-diol + NAD+ (R06783, EC 1.14.12.19). Catalysed by 3-phenylpropionate/trans-cinnamate dioxygenase ferredoxin reductase component: MIU77_07205, MIU77_08275, MIU77_17565.
2) cis-3-(3-Carboxyethenyl)-3,5-cyclohexadiene-1,2-diol <=> trans-2,3-Dihydroxycinnamate. Reaction R06785.
3) From the substrate of step 1: trans-Cinnamate => trans-3-Hydroxycinnamate. Reaction R06781.
4) trans-3-Hydroxycinnamate <=> trans-2,3-Dihydroxycinnamate. trans-3-Hydroxycinnamate + Oxygen + NADH + H+ <=> trans-2,3-Dihydroxycinnamate + H2O + NAD+ (R06787, EC 1.14.13.127). Catalysed by 3-(3-hydroxy-phenyl)propionate hydroxylase: MIU77_10770.
5) trans-2,3-Dihydroxycinnamate <=> 2-Hydroxy-6-ketononatrienedioate. trans-2,3-Dihydroxycinnamate + Oxygen <=> 2-Hydroxy-6-ketononatrienedioate (R06788, EC 1.13.11.16). Catalysed by 2,3-dihydroxyphenylpropionate 1,2-dioxygenase: MIU77_10765.
6) 2-Hydroxy-6-ketononatrienedioate <=> 2-Hydroxy-2,4-pentadienoate. 2-Hydroxy-6-ketononatrienedioate + H2O <=> 2-Hydroxy-2,4-pentadienoate + Fumarate (R06789, EC 3.7.1.14). Catalysed by 2-hydroxy-6-oxonona-2,4-dienedioate hydrolase: MIU77_10775, MIU77_10925.
7) 2-Hydroxy-2,4-pentadienoate <=> 4-Hydroxy-2-oxopentanoate. 2-Hydroxy-2,4-pentadienoate + H2O <=> 4-Hydroxy-2-oxopentanoate (R02601, EC 4.2.1.80). Catalysed by 2-keto-4-pentenoate hydratase: MIU77_02180.
8) 4-Hydroxy-2-oxopentanoate <=> Acetaldehyde. Acetaldehyde + Pyruvate <=> 4-Hydroxy-2-oxopentanoate (R00750, EC 4.1.3.39). Catalysed by 4-hydroxy 2-oxovalerate aldolase: dmpG (MIU77_02190).
9) Acetaldehyde <=> Acetyl-CoA. Acetaldehyde + CoA + NAD+ <=> Acetyl-CoA + NADH + H+ (R00228, EC 1.2.1.10). Catalysed by acetaldehyde dehydrogenase: MIU77_02185.

Reaction sequence 2
1) L-Aspartate <=> 4-Phospho-L-aspartate. ATP + L-Aspartate <=> ADP + 4-Phospho-L-aspartate (R00480, EC 2.7.2.4). Catalysed by aspartate kinase: MIU77_00630.
2) 4-Phospho-L-aspartate <=> L-Aspartate 4-semialdehyde. L-Aspartate 4-semialdehyde + Orthophosphate + NADP+ <=> 4-Phospho-L-aspartate + NADPH + H+ (R02291, EC 1.2.1.11). Catalysed by aspartate-semialdehyde dehydrogenase: MIU77_00625.
3) L-Aspartate 4-semialdehyde <=> L-2,4-Diaminobutanoate. L-Glutamate + L-Aspartate 4-semialdehyde <=> 2-Oxoglutarate + L-2,4-Diaminobutanoate (R06977, EC 2.6.1.76). Catalysed by diaminobutyrate-2-oxoglutarate transaminase: MIU77_08670, ectB (MIU77_13750).
4) L-2,4-Diaminobutanoate <=> N(gamma)-Acetyldiaminobutyrate. L-2,4-Diaminobutanoate + Acetyl-CoA <=> N(gamma)-Acetyldiaminobutyrate + CoA (R06978, EC 2.3.1.178). Catalysed by L-2,4-diaminobutyric acid acetyltransferase: ectA (MIU77_13755).
5) N(gamma)-Acetyldiaminobutyrate <=> Ectoine. N(gamma)-Acetyldiaminobutyrate <=> H2O + Ectoine (R06979, EC 4.2.1.108). Catalysed by L-ectoine synthase: MIU77_13745.

Reaction sequence 3
1) beta-D-Glucose 6-phosphate <=> D-Glucono-1,5-lactone 6-phosphate. beta-D-Glucose 6-phosphate + NADP+ <=> D-Glucono-1,5-lactone 6-phosphate + NADPH + H+ (R02736, EC 1.1.1.363, 1.1.1.49). Catalysed by glucose-6-phosphate 1-dehydrogenase: MIU77_04520, zwf (MIU77_09595). Alternatively: beta-D-Glucose 6-phosphate + NAD+ <=> D-Glucono-1,5-lactone 6-phosphate + NADH + H+ (R10907, EC 1.1.1.363). Catalysed by glucose-6-phosphate 1-dehydrogenase: MIU77_04520, zwf.
2) D-Glucono-1,5-lactone 6-phosphate <=> 6-Phospho-D-gluconate. D-Glucono-1,5-lactone 6-phosphate + H2O <=> 6-Phospho-D-gluconate (R02035, EC 3.1.1.31). Catalysed by 6-phosphogluconolactonase: pgl (MIU77_09605).
3) 6-Phospho-D-gluconate <=> D-Ribulose 5-phosphate. 6-Phospho-D-gluconate + NADP+ <=> D-Ribulose 5-phosphate + CO2 + NADPH + H+ (R01528, EC 1.1.1.44). Catalysed by 6-phosphogluconate dehydrogenase: gnd (MIU77_04515), gndA (MIU77_08380). Alternatively: 6-Phospho-D-gluconate + NAD+ <=> D-Ribulose 5-phosphate + CO2 + NADH + H+ (R10221, EC 1.1.1.343). Catalysed by 6-phosphogluconate dehydrogenase: gnd, gndA.

Reaction sequence 4 (genes listed for only part of it)
1) D-Fructose 6-phosphate + D-Glyceraldehyde 3-phosphate <=> D-Erythrose 4-phosphate + D-Xylulose 5-phosphate (R01067, EC 2.2.1.1). Catalysed by transketolase: tkt (MIU77_09585).
2) D-Erythrose 4-phosphate + D-Fructose 6-phosphate <=> Sedoheptulose 7-phosphate + D-Glyceraldehyde 3-phosphate. Sedoheptulose 7-phosphate + D-Glyceraldehyde 3-phosphate <=> D-Erythrose 4-phosphate + D-Fructose 6-phosphate (R08575, EC 2.2.1.2). Catalysed by transaldolase: tal (MIU77_09590).
3) Sedoheptulose 7-phosphate + D-Glyceraldehyde 3-phosphate <=> D-Ribose 5-phosphate + D-Xylulose 5-phosphate (R01641, EC 2.2.1.1). Catalysed by transketolase: tkt.
4) D-Xylulose 5-phosphate <=> D-Ribulose 5-phosphate. D-Ribulose 5-phosphate <=> D-Xylulose 5-phosphate (R01529, EC 5.1.3.1). Catalysed by ribulose-phosphate 3-epimerase: rpe (MIU77_09695).
5) D-Ribulose 5-phosphate <=> D-Ribose 5-phosphate. Reaction R01056.

Reaction sequence 5
1) Nitrate <=> Nitrite. Nitrite + Acceptor + H2O <=> Nitrate + Reduced acceptor (R00798, EC 1.7.99.-). Catalysed by nitrate reductase / nitrite oxidoreductase, alpha subunit: MIU77_04485, MIU77_13315; nitrate reductase / nitrite oxidoreductase, beta subunit: narH (MIU77_04490), narH (MIU77_13320); nitrate reductase gamma subunit: narI (MIU77_04500), narI (MIU77_13330). Alternatively: Nitrate + Hydroquinone <=> Nitrite + Quinone + H2O (R09497, EC 1.7.5.1). Catalysed by nitrate reductase / nitrite oxidoreductase, alpha subunit: MIU77_04485, MIU77_13315; nitrate reductase / nitrite oxidoreductase, beta subunit: narH; nitrate reductase gamma subunit: narI.
2) Nitrite <=> Ammonia. Ammonia + 3 NAD+ + 2 H2O <=> Nitrite + 3 NADH + 3 H+ (R00787, EC 1.7.1.15). Catalysed by nitrite reductase (NADH) large subunit: nirB (MIU77_16300); nitrite reductase (NADH) small subunit: nirD (MIU77_16295), nirD (MIU77_17605).

Reaction sequence 6 (genes listed for only part of it)
1) Sulfate <=> Adenylyl sulfate. ATP + Sulfate <=> Diphosphate + Adenylyl sulfate (R00529, EC 2.7.7.4). Catalysed by bifunctional enzyme CysN/CysC: cysC (MIU77_04970); sulfate adenylyltransferase subunit 2: cysD (MIU77_04965).
2) Adenylyl sulfate <=> 3'-Phosphoadenylyl sulfate. ATP + Adenylyl sulfate <=> ADP + 3'-Phosphoadenylyl sulfate (R00509, EC 2.7.1.25). Catalysed by bifunctional enzyme CysN/CysC: cysC.
3) 3'-Phosphoadenylyl sulfate <=> Sulfite. Reaction R02021.
4) Sulfite <=> Hydrogen sulfide. Reaction R00858 or R00859.

Reaction sequence 7
1) Acetyl-CoA <=> Acetyl phosphate. Acetyl-CoA + Orthophosphate <=> CoA + Acetyl phosphate (R00230, EC 2.3.1.8). Catalysed by phosphate acetyltransferase: pta (MIU77_16790).
2) Acetyl phosphate <=> Acetate. ATP + Acetate <=> ADP + Acetyl phosphate (R00315, EC 2.7.2.1). Catalysed by acetate kinase: MIU77_16785.

Reaction sequence 8 (genes listed for only part of it)
1) beta-D-Glucose 6-phosphate <=> D-Glucono-1,5-lactone 6-phosphate. Reaction R02736 (MIU77_04520, zwf), as in step 1 of reaction sequence 3. Alternatively: Reaction R10907 (MIU77_04520, zwf), as in step 1 of reaction sequence 3.
2) D-Glucono-1,5-lactone 6-phosphate <=> 6-Phospho-D-gluconate. Reaction R02035 (pgl), as in step 2 of reaction sequence 3.
3) 6-Phospho-D-gluconate <=> D-Ribulose 5-phosphate. Reaction R01528 (gnd, gndA), as in step 3 of reaction sequence 3. Alternatively: Reaction R10221 (gnd, gndA), as in step 3 of reaction sequence 3.
4) D-Ribulose 5-phosphate <=> D-Xylulose 5-phosphate. Reaction R01529 (rpe), as in step 4 of reaction sequence 4.
5) From the product of step 3: D-Ribulose 5-phosphate <=> D-Ribose 5-phosphate. Reaction R01056.
6) D-Ribose 5-phosphate + D-Xylulose 5-phosphate <=> Sedoheptulose 7-phosphate + D-Glyceraldehyde 3-phosphate. Reaction R01641 (tkt), as in step 3 of reaction sequence 4.
7) Sedoheptulose 7-phosphate + D-Glyceraldehyde 3-phosphate <=> D-Erythrose 4-phosphate + D-Fructose 6-phosphate. Reaction R08575 (tal), as in step 2 of reaction sequence 4.
8) D-Erythrose 4-phosphate + D-Xylulose 5-phosphate <=> D-Fructose 6-phosphate + D-Glyceraldehyde 3-phosphate. Reaction R01067 (tkt), as in step 1 of reaction sequence 4.
9) D-Fructose 6-phosphate <=> alpha-D-Glucose 6-phosphate. alpha-D-Glucose 6-phosphate <=> D-Fructose 6-phosphate (R13199, EC 5.3.1.9). Catalysed by glucose-6-phosphate isomerase: pgi (MIU77_03575).
10) alpha-D-Glucose 6-phosphate <=> beta-D-Glucose 6-phosphate (R02739, EC 5.3.1.9). Catalysed by glucose-6-phosphate isomerase: pgi.

Reaction sequence 9 (genes listed for only part of it)
1) CO2 + D-Ribulose 1,5-bisphosphate <=> 3-Phospho-D-glycerate. Reaction R00024.
2) 3-Phospho-D-glycerate <=> 3-Phospho-D-glyceroyl phosphate. ATP + 3-Phospho-D-glycerate <=> ADP + 3-Phospho-D-glyceroyl phosphate (R01512, EC 2.7.2.3). Catalysed by phosphoglycerate kinase: MIU77_09630.
3) 3-Phospho-D-glyceroyl phosphate <=> D-Glyceraldehyde 3-phosphate. D-Glyceraldehyde 3-phosphate + Orthophosphate + NAD+ <=> 3-Phospho-D-glyceroyl phosphate + NADH + H+ (R01061, EC 1.2.1.12). Catalysed by glyceraldehyde 3-phosphate dehydrogenase (phosphorylating): gap (MIU77_09635).
4) D-Glyceraldehyde 3-phosphate <=> Glycerone phosphate (R01015, EC 5.3.1.1). Catalysed by triosephosphate isomerase (TIM): tpiA (MIU77_09625).
5) D-Glyceraldehyde 3-phosphate + Glycerone phosphate <=> D-Fructose 1,6-bisphosphate. D-Fructose 1,6-bisphosphate <=> Glycerone phosphate + D-Glyceraldehyde 3-phosphate (R01068, EC 4.1.2.13). Catalysed by fructose-bisphosphate aldolase, class II: fbaA (MIU77_16960).
6) D-Fructose 1,6-bisphosphate <=> D-Fructose 6-phosphate. D-Fructose 1,6-bisphosphate + H2O <=> D-Fructose 6-phosphate + Orthophosphate (R00762, EC 3.1.3.11). Catalysed by fructose-1,6-bisphosphatase II: glpX (MIU77_04195).
7) D-Fructose 6-phosphate + D-Glyceraldehyde 3-phosphate <=> D-Erythrose 4-phosphate + D-Xylulose 5-phosphate. Reaction R01067 (tkt), as in step 1 of reaction sequence 4.
8) D-Erythrose 4-phosphate + Glycerone phosphate <=> Sedoheptulose 1,7-bisphosphate. Sedoheptulose 1,7-bisphosphate <=> Glycerone phosphate + D-Erythrose 4-phosphate (R01829, EC 4.1.2.13). Catalysed by fructose-bisphosphate aldolase, class II: fbaA.
9) From the product of step 7: D-Erythrose 4-phosphate + D-Fructose 6-phosphate <=> Sedoheptulose 7-phosphate + D-Glyceraldehyde 3-phosphate. Reaction R08575 (tal), as in step 2 of reaction sequence 4.
10) From the product of step 8: Sedoheptulose 1,7-bisphosphate <=> Sedoheptulose 7-phosphate. Reaction R01845.
11) Sedoheptulose 7-phosphate + D-Glyceraldehyde 3-phosphate <=> D-Ribose 5-phosphate + D-Xylulose 5-phosphate. Reaction R01641 (tkt), as in step 3 of reaction sequence 4.
12) D-Ribose 5-phosphate <=> D-Ribulose 5-phosphate. Reaction R01056.
13) From the product of step 11: D-Xylulose 5-phosphate <=> D-Ribulose 5-phosphate. Reaction R01529 (rpe), as in step 4 of reaction sequence 4.
14) D-Ribulose 5-phosphate <=> D-Ribulose 1,5-bisphosphate. Reaction R01523.

Reaction sequence 10 (genes listed for only part of it)
1) 5-Amino-6-(1-D-ribitylamino)uracil <=> 5-Amino-5-(4-hydroxybenzyl)-6-(D-ribitylimino)-5,6-dihydrouracil. Reaction R12161.
2) 5-Amino-5-(4-hydroxybenzyl)-6-(D-ribitylimino)-5,6-dihydrouracil <=> 7,8-Didemethyl-8-hydroxy-5-deazariboflavin. Reaction R12162.
3) New starting compound: (2S)-2-Phospholactate <=> (2S)-Lactyl-2-diphospho-5'-guanosine. (2S)-2-Phospholactate + GTP <=> (2S)-Lactyl-2-diphospho-5'-guanosine + Diphosphate (R09397, EC 2.7.7.68). Catalysed by 2-phospho-L-lactate/phosphoenolpyruvate guanylyltransferase: cofC (MIU77_12700).
4) (2S)-Lactyl-2-diphospho-5'-guanosine + 7,8-Didemethyl-8-hydroxy-5-deazariboflavin <=> Coenzyme F420-0. 7,8-Didemethyl-8-hydroxy-5-deazariboflavin + (2S)-Lactyl-2-diphospho-5'-guanosine <=> Coenzyme F420-0 + GMP (R09398, EC 2.7.8.28). Catalysed by LPPG:FO 2-phospho-L-lactate transferase: cofD (MIU77_13975).
5) Coenzyme F420-0 <=> Coenzyme F420-1. Coenzyme F420-0 + GTP + L-Glutamate <=> Coenzyme F420-1 + GDP + Orthophosphate (R09399, EC 6.3.2.31). Catalysed by dehydro coenzyme F420 reductase / coenzyme F420-0:L-glutamate ligase / coenzyme F420-1:gamma-L-glutamate ligase: MIU77_13980.
6) Coenzyme F420-1 <=> Coenzyme F420. Coenzyme F420-1 + GTP + L-Glutamate <=> Coenzyme F420 + GDP + Orthophosphate (R09400, EC 6.3.2.34). Catalysed by dehydro coenzyme F420 reductase / coenzyme F420-0:L-glutamate ligase / coenzyme F420-1:gamma-L-glutamate ligase: MIU77_13980.

Reaction sequence 11 (genes listed for only part of it)
1) Nitrate <=> Nitrite. Reaction R00798 (MIU77_04485, MIU77_13315, narH, narI), as in step 1 of reaction sequence 5.
2) Nitrite <=> Nitric oxide. Nitric oxide + H2O + Ferricytochrome c <=> Nitrite + Ferrocytochrome c + H+ (R00783, EC 1.7.2.1). Catalysed by nitrite reductase (NO-forming): MIU77_17410. Alternatively: Nitric oxide + H2O + Oxidized azurin <=> Nitrite + Reduced azurin + H+ (R00785, EC 1.7.2.1). Catalysed by nitrite reductase (NO-forming): MIU77_17410.
3) Nitric oxide <=> Nitrous oxide. 2 Nitric oxide + 2 Ferrocytochrome c + 2 H+ <=> Nitrous oxide + 2 Ferricytochrome c + H2O (R00294, EC 1.7.2.5). Catalysed by nitric oxide reductase subunit B: MIU77_13860.
4) Nitrous oxide <=> Nitrogen. Reaction R02804.

Further reactions
3-Hydroxypropionyl-CoA <=> Propenoyl-CoA. 3-Hydroxypropionyl-CoA <=> Propenoyl-CoA + H2O (R03045, EC 4.2.1.17). Catalysed by enoyl-CoA hydratase: MIU77_04060, MIU77_05690, MIU77_09500, MIU77_12960; 3-hydroxyacyl-CoA dehydrogenase / enoyl-CoA hydratase / 3-hydroxybutyryl-CoA epimerase: MIU77_03115.
(S)-Methylmalonyl-CoA <=> (R)-Methylmalonyl-CoA. (R)-Methylmalonyl-CoA <=> (S)-Methylmalonyl-CoA (R02765, EC 5.1.99.1). Catalysed by methylmalonyl-CoA/ethylmalonyl-CoA epimerase: mce (MIU77_08635).
(R)-Methylmalonyl-CoA <=> Succinyl-CoA (R00833, EC 5.4.99.2). Catalysed by methylmalonyl-CoA mutase: scpA (MIU77_09350), mutA (MIU77_09355).
Succinate <=> Fumarate. Quinone + Succinate <=> Hydroquinone + Fumarate (R02164, EC 1.3.5.1). Catalysed by succinate dehydrogenase iron-sulfur subunit: MIU77_14375; succinate dehydrogenase cytochrome b subunit: sdhC (MIU77_14360).
Crotonoyl-CoA <=> (S)-3-Hydroxybutanoyl-CoA. (S)-3-Hydroxybutanoyl-CoA <=> Crotonoyl-CoA + H2O (R03026, EC 4.2.1.17). Catalysed by enoyl-CoA hydratase: MIU77_04060, MIU77_05690, MIU77_09500, MIU77_12960; 3-hydroxyacyl-CoA dehydrogenase / enoyl-CoA hydratase / 3-hydroxybutyryl-CoA epimerase: MIU77_03115.
(S)-3-Hydroxybutanoyl-CoA <=> Acetoacetyl-CoA. (S)-3-Hydroxybutanoyl-CoA + NAD+ <=> Acetoacetyl-CoA + NADH + H+ (R01975, EC 1.1.1.35). Catalysed by 3-hydroxyacyl-CoA dehydrogenase / enoyl-CoA hydratase / 3-hydroxybutyryl-CoA epimerase: MIU77_03115.
Acetoacetyl-CoA <=> Acetyl-CoA. 2 Acetyl-CoA <=> CoA + Acetoacetyl-CoA (R00238, EC 2.3.1.16, 2.3.1.9). Catalysed by acetyl-CoA C-acetyltransferase: MIU77_02055, MIU77_02125, MIU77_02255, MIU77_03110, MIU77_03625, MIU77_04075, MIU77_07180, MIU77_08280, MIU77_08630, MIU77_10615, MIU77_10805, MIU77_17645; acetyl-CoA acyltransferase: MIU77_04370, MIU77_10560, MIU77_10980, MIU77_12085.
Acetyl-CoA <=> Pyruvate. 2 Reduced ferredoxin + Acetyl-CoA + CO2 + 2 H+ <=> 2 Oxidized ferredoxin + Pyruvate + CoA (R01196, EC 1.2.7.11). Catalysed by 2-oxoglutarate/2-oxoacid ferredoxin oxidoreductase subunit alpha: MIU77_05850; 2-oxoglutarate/2-oxoacid ferredoxin oxidoreductase subunit beta: MIU77_05855.
Phosphoenolpyruvate <=> Oxaloacetate. Orthophosphate + Oxaloacetate <=> H2O + Phosphoenolpyruvate + CO2 (R00345, EC 4.1.1.31). Catalysed by phosphoenolpyruvate carboxylase: ppc (MIU77_09615).
Succinate <=> Succinyl-CoA. ATP + Succinate + CoA <=> ADP + Orthophosphate + Succinyl-CoA (R00405, EC 6.2.1.5). Catalysed by succinyl-CoA synthetase alpha subunit: sucD (MIU77_03620); succinyl-CoA synthetase beta subunit: sucC (MIU77_03615).
Succinyl-CoA <=> 2-Oxoglutarate. 2 Reduced ferredoxin + Succinyl-CoA + CO2 + 2 H+ <=> 2 Oxidized ferredoxin + 2-Oxoglutarate + CoA (R01197, EC 1.2.7.11, 1.2.7.3). Catalysed by 2-oxoglutarate/2-oxoacid ferredoxin oxidoreductase subunit alpha: MIU77_05850; 2-oxoglutarate/2-oxoacid ferredoxin oxidoreductase subunit beta: MIU77_05855.
2-Oxoglutarate <=> Isocitrate. Isocitrate + NADP+ <=> 2-Oxoglutarate + CO2 + NADPH + H+ (R00267, EC 1.1.1.42). Catalysed by isocitrate dehydrogenase: MIU77_14445, MIU77_14450.
Isocitrate <=> cis-Aconitate. Isocitrate <=> cis-Aconitate + H2O (R01900, EC 4.2.1.3). Catalysed by aconitate hydratase A / 2-methylisocitrate dehydratase: MIU77_13240.
cis-Aconitate <=> Citrate. Citrate <=> cis-Aconitate + H2O (R01325, EC 4.2.1.3). Catalysed by aconitate hydratase A / 2-methylisocitrate dehydratase: MIU77_13240.
(2S)-Ethylmalonyl-CoA <=> (2R)-Ethylmalonyl-CoA (R09979, EC 5.1.99.1). Catalysed by methylmalonyl-CoA/ethylmalonyl-CoA epimerase: mce.
Oxaloacetate + Acetyl-CoA <=> Citrate. Citrate + CoA <=> Acetyl-CoA + H2O + Oxaloacetate (R00351, EC 2.3.3.1). Catalysed by citrate synthase: MIU77_03270.
Isocitrate <=> Oxalosuccinate. Isocitrate + NADP+ <=> Oxalosuccinate + NADPH + H+ (R01899, EC 1.1.1.42). Catalysed by isocitrate dehydrogenase: MIU77_14445, MIU77_14450.
Oxalosuccinate <=> 2-Oxoglutarate. Oxalosuccinate <=> 2-Oxoglutarate + CO2 (R00268, EC 1.1.1.42). Catalysed by isocitrate dehydrogenase: MIU77_14445, MIU77_14450.
2-Oxoglutarate <=> L-Glutamate. L-Glutamate + NADP+ + H2O <=> 2-Oxoglutarate + Ammonia + NADPH + H+ (R00248, EC 1.4.1.13, 1.4.1.4). Catalysed by glutamate dehydrogenase (NADP+): gdhA (MIU77_03775); glutamate synthase (NADPH) large chain: gltB (MIU77_00845); glutamate synthase (NADPH) small chain: MIU77_00850.
5-Oxopentanoate <=> Glutarate. 5-Oxopentanoate + NAD+ + H2O <=> Glutarate + NADH + H+ (R02401, EC 1.2.1.20). Catalysed by succinate-semialdehyde dehydrogenase / glutarate-semialdehyde dehydrogenase: MIU77_02315, MIU77_08660, MIU77_17690.
Glutaryl-CoA <=> Crotonoyl-CoA. Glutaryl-CoA + Electron-transferring flavoprotein <=> Crotonoyl-CoA + Reduced electron-transferring flavoprotein + CO2 (R02488, EC 1.3.8.6). Catalysed by glutaryl-CoA dehydrogenase: MIU77_16865.
Glycine <=> L-Serine. 5,10-Methylenetetrahydrofolate + Glycine + H2O <=> Tetrahydrofolate + L-Serine (R00945, EC 2.1.2.1). Catalysed by glycine hydroxymethyltransferase: MIU77_04170.
D-Glycerate <=> 2-Phospho-D-glycerate. D-Glycerate + ATP <=> 2-Phospho-D-glycerate + ADP (R08572, EC 2.7.1.165). Catalysed by glycerate 2-kinase: MIU77_06850.
2-Phospho-D-glycerate <=> Phosphoenolpyruvate. 2-Phospho-D-glycerate <=> Phosphoenolpyruvate + H2O (R00658, EC 4.2.1.11). Catalysed by enolase 1/2/3: eno (MIU77_03935).
2-(1,2-Epoxy-1,2-dihydrophenyl)acetyl-CoA <=> 2-Oxepin-2(3H)-ylideneacetyl-CoA (R09837, EC 5.3.3.18). Catalysed by 2-(1,2-epoxy-1,2-dihydrophenyl)acetyl-CoA isomerase: MIU77_10575.
3-Oxo-5,6-dehydrosuberyl-CoA <=> 5-Carboxy-2-pentenoyl-CoA. 3-Oxo-5,6-dehydrosuberyl-CoA + CoA <=> 5-Carboxy-2-pentenoyl-CoA + Acetyl-CoA (R09839, EC 2.3.1.223). Catalysed by 2-(1,2-epoxy-1,2-dihydrophenyl)acetyl-CoA isomerase: MIU77_10575.
5-Carboxy-2-pentenoyl-CoA <=> (3S)-3-Hydroxyadipyl-CoA. 5-Carboxy-2-pentenoyl-CoA + H2O <=> (3S)-3-Hydroxyadipyl-CoA (R06942, EC 4.2.1.17). Catalysed by enoyl-CoA hydratase: MIU77_04060, MIU77_05690, MIU77_09500, MIU77_12960; 3-hydroxyacyl-CoA dehydrogenase / enoyl-CoA hydratase / 3-hydroxybutyryl-CoA epimerase: MIU77_03115.
(3S)-3-Hydroxyadipyl-CoA <=> 3-Oxoadipyl-CoA. (3S)-3-Hydroxyadipyl-CoA + NAD+ <=> 3-Oxoadipyl-CoA + NADH + H+ (R06941, EC 1.1.1.157, 1.1.1.35). Catalysed by 3-hydroxybutyryl-CoA dehydrogenase: MIU77_16225; 3-hydroxyacyl-CoA dehydrogenase / enoyl-CoA hydratase / 3-hydroxybutyryl-CoA epimerase: MIU77_03115.
3-Oxoadipyl-CoA <=> Succinyl-CoA. Succinyl-CoA + Acetyl-CoA <=> CoA + 3-Oxoadipyl-CoA (R00829, EC 2.3.1.16). Catalysed by acetyl-CoA acyltransferase: MIU77_04370, MIU77_10560, MIU77_10980, MIU77_12085.
Acetate <=> Acetyl-CoA. ATP + Acetate + CoA <=> AMP + Diphosphate + Acetyl-CoA (R00235, EC 6.2.1.1). Catalysed by acetyl-CoA synthetase: acs (MIU77_01625).
2-Hydroxycyclohexane-1-carbonyl-CoA <=> 2-Oxocyclohexane-1-carbonyl-CoA. 2-Hydroxycyclohexane-1-carbonyl-CoA + NAD+ <=> 2-Oxocyclohexane-1-carbonyl-CoA + NADH + H+ (R05582, EC 1.1.1.-). Catalysed by 2-hydroxycyclohexanecarboxyl-CoA dehydrogenase: MIU77_10870, MIU77_11210, MIU77_16860.
3-Oxopropanoate <=> Acetyl-CoA. 3-Oxopropanoate + CoA + NAD+ <=> Acetyl-CoA + CO2 + NADH + H+ (R00705, EC 1.2.1.18, 1.2.1.27). Catalysed by malonate-semialdehyde dehydrogenase (acetylating) / methylmalonate-semialdehyde dehydrogenase: MIU77_14835.
3-Oxopropanoate <=> Acetyl-CoA. 3-Oxopropanoate + CoA + NADP+ <=> Acetyl-CoA + CO2 + NADPH + H+ (R00706, EC 1.2.1.18). Catalysed by malonate-semialdehyde dehydrogenase (acetylating) / methylmalonate-semialdehyde dehydrogenase: MIU77_14835.
D-Fructose 6-phosphate <=> D-Fructose 1,6-bisphosphate. ATP + D-Fructose 6-phosphate <=> ADP + D-Fructose 1,6-bisphosphate (R00756, EC 2.7.1.11). Catalysed by ATP-dependent phosphofructokinase / diphosphate-dependent phosphofructokinase: MIU77_12850.
(Z)-But-2-ene-1,2,3-tricarboxylate <=> (2S,3R)-3-Hydroxybutane-1,2,3-tricarboxylate. (2S,3R)-3-Hydroxybutane-1,2,3-tricarboxylate <=> (Z)-But-2-ene-1,2,3-tricarboxylate + H2O (R04425, EC 4.2.1.99). Catalysed by aconitate hydratase A / 2-methylisocitrate dehydratase: MIU77_13240.
(S)-Malate <=> Oxaloacetate. (S)-Malate + Quinone <=> Oxaloacetate + Hydroquinone (R00361, EC 1.1.5.4). Catalysed by malate dehydrogenase (quinone): mqo (MIU77_12205).
Acetaldehyde <=> Acetate. Acetaldehyde + NAD+ + H2O <=> Acetate + NADH + H+ (R00710, EC 1.2.1.3). Catalysed by aldehyde dehydrogenase (NAD+): MIU77_02645, MIU77_10440, MIU77_10500, MIU77_10740, MIU77_10820, MIU77_11155, MIU77_17730.
Acetaldehyde <=> Acetate. Acetaldehyde + NADP+ + H2O <=> Acetate + NADPH + H+ (R00711, EC 1.2.1.-). Catalysed by aldehyde dehydrogenase: MIU77_16285.
Succinate + 2-Hydroxy-2,4-pentadienoate <=> 2-Hydroxy-6-oxonona-2,4-diene-1,9-dioate. 2-Hydroxy-2,4-pentadienoate + Succinate <=> 2-Hydroxy-6-oxonona-2,4-diene-1,9-dioate + H2O (R02603, EC 3.7.1.14). Catalysed by 2-hydroxy-6-oxonona-2,4-dienedioate hydrolase: MIU77_10775, MIU77_10925.
(S)-Malate <=> Glyoxylate. (S)-Malate + CoA <=> Acetyl-CoA + H2O + Glyoxylate (R00472, EC 2.3.3.9). Catalysed by malate synthase: MIU77_08405.
Pyruvate <=> Phosphoenolpyruvate. ATP + Pyruvate <=> ADP + Phosphoenolpyruvate (R00200, EC 2.7.1.40). Catalysed by pyruvate kinase: pyk (MIU77_09055).

Name of this pathway: Microbial metabolism in diverse environments - Mycolicibacillus parakoreensis
KEGG pathway mpak01120
Class: Pathway map
